One subsystem of SRR9222363.asm1 (Gibbons-Lab/2021_microbiome_course_data), a genome-scale metabolic model of an organism or community that the file does not name: 14 reactions and 15 genes.
The model file names no subsystems; reactions are grouped by the subsystem or pathway that their identifiers have in BiGG, VMH, KEGG or MetaCyc, so a group may be only a fragment of its pathway.

1. Glucose 6-phosphate dehydrogenase, EC 1.1.1.363, 1.1.1.49
   D-Glucose 6-phosphate + NADP+ <=> 6-phospho-D-glucono-1,5-lactone + H+ + NADPH  (cytosol)
   Genes: k141_49_12

2. 6-phosphogluconolactonase, EC 3.1.1.31
   6-phospho-D-glucono-1,5-lactone + H2O => 6-Phospho-D-gluconate + H+  (cytosol)
   Genes: k141_173_24 or k141_3_108 or k141_49_11 or k141_49_12

3. 6-phosphogluconate dehydratase, EC 4.2.1.12
   6-Phospho-D-gluconate => 2-Dehydro-3-deoxy-D-gluconate 6-phosphate + H2O  (cytosol)
   Genes: k141_80_207

4. 2-dehydro-3-deoxy-phosphogluconate aldolase, EC 4.1.2.14, 4.1.2.55
   2-Dehydro-3-deoxy-D-gluconate 6-phosphate => Glyceraldehyde 3-phosphate + Pyruvate  (cytosol)
   Genes: k141_8_52

5. Transketolase, EC 2.2.1.1
   Alpha-D-Ribose 5-phosphate + D-Xylulose 5-phosphate <=> Glyceraldehyde 3-phosphate + Sedoheptulose 7-phosphate  (cytosol)
   Genes: k141_49_31

6. Transketolase, EC 2.2.1.1
   D-Erythrose 4-phosphate + D-Xylulose 5-phosphate <=> D-Fructose 6-phosphate + Glyceraldehyde 3-phosphate  (cytosol)
   Genes: k141_49_31

7. Phosphofructokinase (s7p), EC 2.7.1.11
   ATP + Sedoheptulose 7-phosphate => ADP + H+ + Sedoheptulose 1,7-bisphosphate  (cytosol)
   Genes: k141_25_15 or k141_86_11

8. Sedoheptulose 1,7-bisphosphate D-glyceraldehyde-3-phosphate-lyase, EC 4.1.2.13
   Sedoheptulose 1,7-bisphosphate <=> Dihydroxyacetone phosphate + D-Erythrose 4-phosphate  (cytosol)
   Genes: k141_89_65

9. Sedoheptulose-bisphosphatase, EC 3.1.3.11, 3.1.3.37
   H2O + Sedoheptulose 1,7-bisphosphate => Phosphate + Sedoheptulose 7-phosphate  (cytosol)
   Genes: k141_81_110

10. Phosphogluconate dehydrogenase, EC 1.1.1.351, 1.1.1.44
   6-Phospho-D-gluconate + NADP+ => CO2 + NADPH + D-Ribulose 5-phosphate  (cytosol)
   Genes: k141_49_13

11. Ribulose 5-phosphate 3-epimerase, EC 5.1.3.1
   D-Ribulose 5-phosphate <=> D-Xylulose 5-phosphate  (cytosol)
   Genes: k141_106_29

12. Ribose-5-phosphate isomerase, EC 5.3.1.6
   Alpha-D-Ribose 5-phosphate <=> D-Ribulose 5-phosphate  (cytosol)
   Genes: k141_49_32

13. Glucose 6 phosphate isomerase, EC 5.1.3.15, 5.3.1.9
   D-Glucose 6-phosphate <=> Beta D glucose 6 phosphate  (cytosol)
   Genes: k141_81_51

14. Beta-D-Glucose-6-phosphate NADP+ 1-oxoreductase, EC 1.1.1.363, 1.1.1.49
   Beta D glucose 6 phosphate + NADP+ => 6-phospho-D-glucono-1,5-lactone + H+ + NADPH  (cytosol)
   Genes: k141_49_12

Subsystem: Pentose phosphate pathway